PWY-8275 in an organism or community that the file does not name
Subsystem of DP (cumbof/muODE), a genome-scale metabolic model of an organism or community that the file does not name. It holds 3 reactions and 2 genes.

reaction | equation | compartment | EC | gene rule | PMID
rxn05938_c0: pyruvate ferredoxin oxidoreductase | H+ + CO2 + Acetyl-CoA + 2 Reducedferredoxin <-> Pyruvate + CoA + 2 Oxidizedferredoxin | cytosol | 1.2.7.1 | - | -
rxn10951_c0: PDH2 | 2 H+ + Pyruvate + CoA + FMN -> CO2 + Acetyl-CoA + FMNH2 | cytosol | 1.2.7.1 | - | -
rxn05940_c0: 2-oxobutanoate:ferredoxin 2-oxidoreductase (CoA-propionylating) | CoA + 2-Oxobutyrate + 2 Oxidizedferredoxin -> H+ + CO2 + Propionyl-CoA + 2 Reducedferredoxin | cytosol | 1.2.7.1 | DS996359_1_304 and DS996359_1_305 | -

Genes: DS996359_1_304, DS996359_1_305